Organism: Homo sapiens
Category: Metabolic

Description
A triglyceride (TG, triacylglycerol, TAG, or triacylglyceride) is an ester derived from glycerol and three fatty acids. Triglycerides are the main constituents of body fat in humans and other animals, as well as vegetable fat. They are also present in the blood to enable the bidirectional transference of adipose fat and blood glucose from the liver, and are a major component of human skin oils. (Wikipedia) De novo biosynthesis of triglycerides is also known as the phosphatidic acid pathway, and it is mainly associated with the liver and adipose tissue. All membrane-localized enzymes are coloured dark green in the image. First, dihydroxyacetone phosphate (or glycerone phosphate) from glycolysis is used by the cytosolic enzyme glycerol-3-phosphate dehydrogenase [NAD(+)] to synthesize sn-glycerol 3-phosphate. Second, the mitochondrial outer membrane enzyme glycerol-3-phosphate acyltransferase esterifies an acyl-group to the sn-1 position of sn-glycerol 3-phosphate to form 1-acyl-sn-glycerol 3-phosphate (lysophosphatidic acid or LPA). The next three steps are localized to the endoplasmic reticulum membrane. The enzyme 1-acyl-sn-glycerol-3-phosphate acyltransferase converts LPA into phosphatidic acid (1,2-diacyl-sn-glycerol 3-phosphate) by esterifying an acyl-group to the sn-2 position of the glycerol backbone. Next, magnesium-dependent phosphatidate phosphatase catalyzes the conversion of phosphatidic acid into diacylglycerol. Last, the enzyme diacylglycerol O-acyltransferase synthesizes triacylglycerol from diacylglycerol and a fatty acyl-CoA.

Steps
1. NADH + Dihydroxyacetone phosphate + Hydrogen Ion => NAD + Glycerol 3-phosphate; catalyst: Glycerol-3-phosphate dehydrogenase [NAD(+)], cytoplasmic (GPD1)
2. Oleoyl-CoA + Glycerol 3-phosphate => Coenzyme A + LPA(18:1(9Z)/0:0); catalyst: Glycerol-3-phosphate acyltransferase 1, mitochondrial (GPAM)
3. Clupanodonoyl-CoA + LPA(18:1(9Z)/0:0) => Coenzyme A + PA(18:1(9Z)/22:5(7Z,10Z,13Z,16Z,19Z)); catalyst: 1-acyl-sn-glycerol-3-phosphate acyltransferase alpha (AGPAT1)
4. Water + PA(18:1(9Z)/22:5(7Z,10Z,13Z,16Z,19Z)) => DG(18:1(9Z)/22:5(7Z,10Z,13Z,16Z,19Z)/0:0) + Phosphate; catalyst: Phosphatidate phosphatase LPIN1 (LPIN1)
5. DG(18:1(9Z)/22:5(7Z,10Z,13Z,16Z,19Z)/0:0) + Docosadienoyl-CoA => Coenzyme A + TG(18:1(9Z)/22:5(7Z,10Z,13Z,16Z,19Z)/22:2(13Z,16Z)); catalyst: Diacylglycerol O-acyltransferase 1 (DGAT1)

Linked pathways
Glycolysis via Dihydroxyacetone phosphate

Proteins
Glycerol-3-phosphate acyltransferase 1, mitochondrial (GPAM, Q9HCL2); Glycerol-3-phosphate dehydrogenase [NAD(+)], cytoplasmic (GPD1, P21695); 1-acyl-sn-glycerol-3-phosphate acyltransferase alpha (AGPAT1, Q99943); Diacylglycerol O-acyltransferase 1 (DGAT1, O75907); Phosphatidate phosphatase LPIN1 (LPIN1, Q14693)

Metabolites
Clupanodonoyl-CoA; Coenzyme A; DG(18:1(9Z)/22:5(7Z,10Z,13Z,16Z,19Z)/0:0); Dihydroxyacetone phosphate; Docosadienoyl-CoA; Glycerol 3-phosphate; Hydrogen Ion; LPA(18:1(9Z)/0:0); NAD; NADH; Oleoyl-CoA; PA(18:1(9Z)/22:5(7Z,10Z,13Z,16Z,19Z)); Phosphate; TG(18:1(9Z)/22:5(7Z,10Z,13Z,16Z,19Z)/22:2(13Z,16Z)); Water

References
PMID 18238778, PMID 21873652, PMID 16214399, PMID 8944226, PMID 24549054, PMID 7772607, PMID 14702039, PMID 17974005

Pathway: De Novo Triacylglycerol Biosynthesis TG(18:1(9Z)/22:5(7Z,10Z,13Z,16Z,19Z)/22:2(13Z,16Z)) (SMP0022540, PW023415)